Nicotinate and nicotinamide metabolism in Ruminococcaceae bacterium UBA1417
Subsystem of 1952283.0 (lanl/friendlyNets), a genome-scale metabolic model of Ruminococcaceae bacterium UBA1417. It holds 13 reactions and 11 genes.
The model file names no subsystems; reactions are grouped by the subsystem or pathway that their identifiers have in BiGG, VMH, KEGG or MetaCyc, so a group may be only a fragment of its pathway.

reaction | equation | compartment | EC | gene rule | PMID
Nicotinamide-D-ribonucleotide amidohydrolase | Nicotinamide ribonucleotide + H2O <-> Nicotinate ribonucleotide + NH3 | cytosol | 3.5.1.42 | MCX7658738.1 or MCX7657256.1 | -
ATP:nicotinamide-nucleotide adenylyltransferase | ATP + Nicotinate ribonucleotide <-> Deamido-NAD + PPi | cytosol | 2.7.7.1, 2.7.7.18 | MCX7657437.1 | -
deamido-NAD+:ammonia ligase (AMP-forming) | ATP + NH3 + Deamido-NAD -> NAD + PPi + AMP + 2 H+ | cytosol | 6.3.1.5, 6.3.5.1 | MCX7657975.1 | -
Nicotinate D-ribonucleotide:diphosphate phosphoribosyltransferase | PPi + Nicotinate ribonucleotide <-> PRPP + Niacin | cytosol | 2.4.2.11 | MCX7657302.1 | -
Nicotinate-nucleotide:pyrophosphate phosphoribosyltransferase (carboxylating) | H+ + PRPP + Quinolinate -> CO2 + PPi + Nicotinate ribonucleotide | cytosol | 2.4.2.19 | MCX7657194.1 | -
nicotinic acid mononucleotide pyrophosphorylase | Niacin + H2O + ATP + PRPP -> ADP + Phosphate + PPi + H+ + Nicotinate ribonucleotide | cytosol | 2.4.2.11, 6.3.4.21 | MCX7657302.1 | -
Nicotinate D-ribonucleoside:orthophosphate ribosyltransferase | Nicotinate D-ribonucleoside + Phosphate <-> H+ + Niacin + Ribose 1-phosphate | cytosol | 2.4.2.1 | MCX7657421.1 | -
N-Ribosylnicotinamide:orthophosphate ribosyltransferase | N-Ribosylnicotinamide + Phosphate <-> Nicotinamide + H+ + Ribose 1-phosphate | cytosol | 2.4.2.1 | MCX7657421.1 | -
ATP:nicotinamide-nucleotide adenylyltransferase | ATP + Nicotinamide ribonucleotide -> NAD + PPi | cytosol | 2.7.7.1, 2.7.7.18 | MCX7657437.1 | -
ATP:NAD+ 2'-phosphotransferase | ATP + NAD -> NADP + ADP + H+ | cytosol | 2.7.1.23 | MCX7658617.1 | -
L-aspartate:oxygen oxidoreductase | O2 + L-Aspartate -> H2O2 + H+ + Iminoaspartate | cytosol | 1.4.3.16 | MCX7657195.1 or MCX7658632.1 | -
glycerone phosphate:iminosuccinate alkyltransferase (cyclizing) | Glycerone-phosphate + Iminoaspartate -> Quinolinate + 2 H2O + Phosphate | cytosol | 2.5.1.72 | MCX7657931.1 | -
L-aspartate:NAD+ oxidoreductase (deaminating) | NAD + L-Aspartate -> NADH + 2 H+ + Iminoaspartate | cytosol | 1.4.1.21 | - | -

Genes: MCX7657931.1, MCX7658738.1, MCX7657256.1, MCX7657194.1, MCX7657437.1, MCX7657421.1, MCX7657302.1, MCX7658617.1, MCX7657195.1, MCX7658632.1, MCX7657975.1